Drug metabolism - cytochrome P450 in Lactiplantibacillus plantarum WJL
Subsystem of Lactobacillus plantarum WJL (Tjmoutinho/Lactobacillus), a genome-scale metabolic model of Lactiplantibacillus plantarum WJL. It holds 3 reactions and 5 genes.
The model file names no subsystems; reactions are grouped by the subsystem or pathway that their identifiers have in BiGG, VMH, KEGG or MetaCyc, so a group may be only a fragment of its pathway.

- NAD + 4-Hydroxy-5-phenyltetrahydro-1,3-oxazin-2-one <=> NADH + H+ + 5-Phenyl-1,3-oxazinane-2,4-dione in the cytosol. 4-hydroxy-5-phenyltetrahydro-1,3-oxazin-2-one:NAD+ oxidoreductase (EC 1.1.1.1), encoded by 1350466_._3_._peg_._1127 or 1350466_._3_._peg_._1979 or 1350466_._3_._peg_._2539 or 1350466_._3_._peg_._3335 or 1350466_._3_._peg_._575.
- NADH + H+ + Aldophosphamide <=> NAD + Alcophosphamide in the cytosol. alcophosphamide:NAD+ oxidoreductase (EC 1.1.1.1), encoded by 1350466_._3_._peg_._1127 or 1350466_._3_._peg_._1979 or 1350466_._3_._peg_._2539 or 1350466_._3_._peg_._3335 or 1350466_._3_._peg_._575.
- NAD + 2-Phenyl-1,3-propanediol monocarbamate <=> NADH + H+ + 3-Carbamoyl-2-phenylpropionaldehyde in the cytosol. 2-phenyl-1,3-propanediol monocarbamate:NAD+ oxidoreductase (EC 1.1.1.1), encoded by 1350466_._3_._peg_._1127 or 1350466_._3_._peg_._1979 or 1350466_._3_._peg_._2539 or 1350466_._3_._peg_._3335 or 1350466_._3_._peg_._575.